EMBL GEMs bacterium LF 3: Valine, leucine, and isoleucine metabolism
Organism: bacterium LF 3
15 reactions and 11 genes.
The model file names no subsystems; reactions are grouped by the subsystem or pathway that their identifiers have in BiGG, VMH, KEGG or MetaCyc, so a group may be only a fragment of its pathway.

reaction | equation | compartment | EC | gene rule | PMID
Acetolactate synthase | H+ + 2 Pyruvate => (S)-2-Acetolactate + CO2 | cytosol | 2.2.1.6 | WP_032089410.1 or (WP_032089410.1 and WP_032089416.1) | -
Ketol-acid reductoisomerase (2,3-dihydroxy-3-methylbutanoate) | (R)-2,3-Dihydroxy-3-methylbutanoate + NADP+ <=> (S)-2-Acetolactate + H+ + NADPH | cytosol | 1.1.1.86 | WP_032089415.1 | -
Dihydroxy-acid dehydratase (2,3-dihydroxy-3-methylbutanoate) | (R)-2,3-Dihydroxy-3-methylbutanoate => 3-Methyl-2-oxobutanoate + H2O | cytosol | 4.2.1.9 | WP_032089411.1 | -
2-isopropylmalate synthase | 3-Methyl-2-oxobutanoate + Acetyl-CoA + H2O => 3-Carboxy-3-hydroxy-4-methylpentanoate + CoA + H+ | cytosol | 2.3.3.13 | WP_032089417.1 | -
2-isopropylmalate hydratase | 2-Isopropylmaleate + H2O <=> 3-Carboxy-3-hydroxy-4-methylpentanoate | cytosol | 4.2.1.33 | WP_032089413.1 and WP_032089414.1 | -
Valine transaminase | 2-Oxoglutarate + L-Valine <=> 3-Methyl-2-oxobutanoate + L-Glutamate | cytosol | 2.6.1.6 | WP_032090022.1 | -
Isoleucine transaminase | 2-Oxoglutarate + L-Isoleucine <=> (S)-3-Methyl-2-oxopentanoate + L-Glutamate | cytosol | 2.6.1.42 | WP_032090022.1 | -
Leucine transaminase | 2-Oxoglutarate + L-Leucine <=> 4-Methyl-2-oxopentanoate + L-Glutamate | cytosol | 2.6.1.67 | WP_032090022.1 | -
3-isopropylmalate dehydrogenase | 3-Carboxy-2-hydroxy-4-methylpentanoate + NAD+ => 3-Carboxy-4-methyl-2-oxopentanoate + H+ + NADH | cytosol | 1.1.1.85 | WP_032089412.1 | -
2-Oxo-4-methyl-3-carboxypentanoate decarboxylation | 3-Carboxy-4-methyl-2-oxopentanoate + H+ => 4-Methyl-2-oxopentanoate + CO2 | cytosol | 1.1.1.85 | none (spontaneous) | -
3-isopropylmalate dehydratase | 3-Carboxy-2-hydroxy-4-methylpentanoate <=> 2-Isopropylmaleate + H2O | cytosol | 4.2.1.33 | WP_032089413.1 and WP_032089414.1 | -
L-threonine deaminase | L-Threonine => 2-Oxobutanoate + Ammonium | cytosol | 4.3.1.19 | WP_032090764.1 or WP_032091584.1 | -
2-aceto-2-hydroxybutanoate synthase | 2-Oxobutanoate + H+ + Pyruvate => (S)-2-Aceto-2-hydroxybutanoate + CO2 | cytosol | 2.2.1.6 | WP_032089410.1 and WP_032089416.1 | -
Ketol-acid reductoisomerase (2-Acetolactate) | (S)-2-Aceto-2-hydroxybutanoate + H+ + NADPH <=> (R)-2,3-Dihydroxy-3-methylpentanoate + NADP+ | cytosol | 1.1.1.86 | WP_032089415.1 | -
Dihydroxy-acid dehydratase (2,3-dihydroxy-3-methylpentanoate) | (R)-2,3-Dihydroxy-3-methylpentanoate => (S)-3-Methyl-2-oxopentanoate + H2O | cytosol | 4.2.1.9 | WP_032089411.1 | -

Genes: WP_032089410.1, WP_032089416.1, WP_032089411.1, WP_032090022.1, WP_032089412.1, WP_032089413.1, WP_032089414.1, WP_032089417.1, WP_032089415.1, WP_032090764.1, WP_032091584.1